One subsystem of AGORA2 Shigella flexneri 5 str 8401, a genome-scale metabolic model of Shigella flexneri 5 str 8401, version 2.01: 34 reactions and 21 genes.

reaction | equation | compartment | EC | gene rule | PMID
glucosamine-1-phosphate N-acetyltransferase | Acetyl-CoA + D-Glucosamine 1-phosphate => N-Acetyl-D-glucosamine 1-phosphate + CoA + H+ | cytosol | 2.3.1.157 | 373384.11.4271_5_4.peg | -
glutamine synthetase (uaaAgld) | ATP + Ammonium + Undecaprenyl-diphospho-N-acetylmuramoyl-(N-acetylglucosamine)-L-alanyl-D-glutamyl-L-lysyl-D-alanyl-D-alanine => ADP + H+ + phosphate + Undecaprenyl-diphospho-N-acetylmuramoyl-(N-acetylglucosamine)-L-alanyl-D-glutaminyl-L-lysyl-D-alanyl-D-alanine | cytosol | 6.3.1.2 | SFV_RS20030 | -
Hexadecanoyl(palmitoyl)-glycerol-3-phosphate O-acyltransferase | Glycerol 3-phosphate + fa6coa,Iso-C16:0 CoA Isohexadecanoyl-CoA <=> 1-hexadecanoyl-sn-glycerol 3-phosphate + CoA | cytosol | - | SFV_RS22955 or (SFV_RS17140 and SFV_RS06150) | -
phosphoglucosamine mutase | D-Glucosamine 1-phosphate <=> D-Glucosamine 6-phosphate | cytosol | 5.4.2.10 | 373384.11.3669_3.peg | -
Stearoyl-glycerol-3-phosphate O-acyltransferase | Glycerol 3-phosphate + Stearoyl-CoA (n-C18:0CoA) => 1-octadecanoyl-sn-glycerol 3-phosphate + CoA | cytosol | - | SFV_RS22955 or (SFV_RS06150 and SFV_RS17140) | -
Tetradecanoyl-CoA(myristoyl)-glycerol-3-phosphate O-acyltransferase | Glycerol 3-phosphate + Tetradecanoyl-CoA (n-C14:0CoA) <=> 1-tetradecanoyl-sn-glycerol 3-phosphate + CoA | cytosol | - | SFV_RS22955 or (SFV_RS06150 and SFV_RS17140) | -
dTDP-4-amino-4,6-dideoxy-D-glucose transaminase | dTDP-4-dehydro-6-deoxy-alpha-D-glucose(2-) + L-glutamate => 2-Oxoglutarate + dTDP-4-amino-4,6-dideoxy-D-galactose | cytosol | 2.6.1.59 | SFV_RS20470 | -
dTDP-4-amino-4,6-dideoxy-D-glucose acetyltransferase | Acetyl-CoA + dTDP-4-amino-4,6-dideoxy-D-galactose => CoA + dTDP-4-acetamido-4,6-dideoxy-D-galactose + H+ | cytosol | 2.3.1.210 | SFV_RS20475 | -
DTDP-4-Dehydrorhamnose 3, 5-Epimerase | dTDP-4-dehydro-6-deoxy-alpha-D-glucose(2-) => dTDP-4-dehydro-6-deoxy-L-mannose(2-) | cytosol | 5.1.3.13 | SFV_RS11775 | -
myristoyl-lipoteichoic acid synthesis (n=24), linked, N-acetylglucosamine substituted | Myristoyllipoteichoic acid (n=24), linked, unsubstituted + 24 UDP-N-acetyl-alpha-D-glucosamine(2-) <=> 24 H+ + Myristoyllipoteichoic acid (n=24), linked, N-acetyl-D-glucosamine + 24 UDP | cytosol | 2.7.8.- | SFV_RS20505 | -
palmitoyl-lipoteichoic acid synthesis (n=24), linked, N-acetylglucosamine substituted | Palmitoyllipoteichoic acid (n=24), linked, unsubstituted + 24 UDP-N-acetyl-alpha-D-glucosamine(2-) <=> 24 H+ + Palmitoyllipoteichoic acid (n=24), linked, N-acetyl-D-glucosamine + 24 UDP | cytosol | 2.7.8.- | SFV_RS20505 | -
stearoyl-lipoteichoic acid synthesis (n=24), linked, N-acetylglucosamine substituted | Stearoyllipoteichoic acid (n=24), linked, unsubstituted + 24 UDP-N-acetyl-alpha-D-glucosamine(2-) <=> 24 H+ + Stearoyllipoteichoic acid (n=24), linked, N-acetyl-D-glucosamine + 24 UDP | cytosol | 2.7.8.- | SFV_RS20505 | -
anteisopentadecanoyl-lipoteichoic acid synthesis (n=24), linked, N-acetylglucosamine substituted | Anteisopentadecanoyllipoteichoic acid (n=24), linked, unsubstituted + 24 UDP-N-acetyl-alpha-D-glucosamine(2-) <=> Anteisopentadecanoyllipoteichoic acid (n=24), linked, N-acetyl-D-glucosamine + 24 H+ + 24 UDP | cytosol | 2.7.8.- | SFV_RS20505 | -
anteisoheptadecanoyl-lipoteichoic acid synthesis (n=24), linked, N-acetylglucosamine substituted | Anteisoheptadecanoyllipoteichoic acid (n=24), linked, unsubstituted + 24 UDP-N-acetyl-alpha-D-glucosamine(2-) <=> Anteisoheptadecanoyllipoteichoic acid (n=24), linked, N-acetyl-D-glucosamine + 24 H+ + 24 UDP | cytosol | 2.7.8.- | SFV_RS20505 | -
isotetradecanoyl-lipoteichoic acid synthesis (n=24), linked, N-acetylglucosamine substituted | Isotetradecanoyllipoteichoic acid (n=24), linked, unsubstituted + 24 UDP-N-acetyl-alpha-D-glucosamine(2-) <=> 24 H+ + Isotetradecanoyllipoteichoic acid (n=24), linked, N-acetyl-D-glucosamine + 24 UDP | cytosol | 2.7.8.- | SFV_RS20505 | -
isopentadecanoyl-lipoteichoic acid synthesis (n=24), linked, N-acetylglucosamine substituted | Isopentadecanoyllipoteichoic acid (n=24), linked, unsubstituted + 24 UDP-N-acetyl-alpha-D-glucosamine(2-) <=> 24 H+ + Isopentadecanoyllipoteichoic acid (n=24), linked, N-acetyl-D-glucosamine + 24 UDP | cytosol | 2.7.8.- | SFV_RS20505 | -
isohexadecanoyl-lipoteichoic acid synthesis (n=24), linked, N-acetylglucosamine substituted | Isohexadecanoyllipoteichoic acid (n=24), linked, unsubstituted + 24 UDP-N-acetyl-alpha-D-glucosamine(2-) <=> 24 H+ + Isohexadecanoyllipoteichoic acid (n=24), linked, N-acetyl-D-glucosamine + 24 UDP | cytosol | 2.7.8.- | SFV_RS20505 | -
isoheptadecanoyl-lipoteichoic acid synthesis (n=24), linked, N-acetylglucosamine substituted | Isoheptadecanoyllipoteichoic acid (n=24), linked, unsubstituted + 24 UDP-N-acetyl-alpha-D-glucosamine(2-) <=> 24 H+ + Isoheptadecanoyllipoteichoic acid (n=24), linked, N-acetyl-D-glucosamine + 24 UDP | cytosol | 2.7.8.- | SFV_RS20505 | -
UDP-N-acetylenolpyruvoylglucosamine reductase | H+ + NADPH + UDP-N-acetyl-3-O-(1-carboxyvinyl)-D-glucosamine => NADP+ + UDP-N-acetylmuramate | cytosol | 1.1.1.158 | SFV_RS22275 | -
UDP-N-acetylmuramoyl-L-alanine synthetase | L-alanine + ATP + UDP-N-acetylmuramate => ADP + H+ + phosphate + UDP-N-acetylmuramoyl-L-alanine | cytosol | 6.3.2.8 | SFV_RS00470 | -
UDP-N-acetylmuramoyl-L-alanyl-D-glutamate synthetase | ATP + D-Glutamate + UDP-N-acetylmuramoyl-L-alanine => ADP + H+ + phosphate + UDP-N-acetylmuramoyl-L-alanyl-D-glutamate | cytosol | 6.3.2.9 | SFV_RS00455 | -
UDP-N-acetylmuramoyl-L-alanyl-D-glutamyl-meso-2,6-diaminopimelate synthetase | meso-2,6-Diaminoheptanedioate + ATP + UDP-N-acetylmuramoyl-L-alanyl-D-glutamate => ADP + H+ + phosphate + UDP-N-acetylmuramoyl-L-alanyl-D-gamma-glutamyl-meso-2,6-diaminopimelate | cytosol | 6.3.2.13 | SFV_RS00440 | -
UDP-N-acetylmuramoyl-L-alanyl-D-glutamyl-meso-2,6-diaminopimeloyl-D-alanyl-D-alanine synthetase | D-Alanyl-D-alanine + ATP + UDP-N-acetylmuramoyl-L-alanyl-D-gamma-glutamyl-meso-2,6-diaminopimelate => ADP + H+ + phosphate + UDP-N-acetylmuramoyl-L-alanyl-D-glutamyl-meso-2,6-diaminopimeloyl-D-alanyl-D-alanine | cytosol | 6.3.2.15 | - | -
phospho-N-acetylmuramoyl-pentapeptide-transferase (meso-2,6-diaminopimelate) | Undecaprenyl phosphate + UDP-N-acetylmuramoyl-L-alanyl-D-glutamyl-meso-2,6-diaminopimeloyl-D-alanyl-D-alanine => Undecaprenyl-diphospho-N-acetylmuramoyl-L-alanyl-D-glutamyl-meso-2,6-diaminopimeloyl-D-alanyl-D-alanine + UMP | cytosol | 2.7.8.13 | SFV_RS00450 | -
UDP-N-acetylglucosamine-N-acetylmuramyl-(pentapeptide)pyrophosphoryl-undecaprenol N-acetylglucosamine transferase | UDP-N-acetyl-alpha-D-glucosamine(2-) + Undecaprenyl-diphospho-N-acetylmuramoyl-L-alanyl-D-glutamyl-meso-2,6-diaminopimeloyl-D-alanyl-D-alanine => H+ + Undecaprenyl-diphospho-N-acetylmuramoyl-(N-acetylglucosamine)-L-ala-D-glu-meso-2,6-diaminopimeloyl-D-ala-D-ala + UDP | cytosol | 2.4.1.227 | SFV_RS00465 | -
glutamine synthetase (uaagmda) | ATP + Ammonium + Undecaprenyl-diphospho-N-acetylmuramoyl-(N-acetylglucosamine)-L-ala-D-glu-meso-2,6-diaminopimeloyl-D-ala-D-ala => ADP + H+ + phosphate + Undecaprenyl-diphospho-N-acetylmuramoyl-(N-acetylglucosamine)-L-alanyl-D-glutaminyl-meso-2,6-diaminopimeloyl-D-alanyl-D-alanine | cytosol | 6.3.1.2 | SFV_RS20030 | -
Peptidoglycan subunit synthesis | Peptidoglycan polymer (n-1 subunits) + H+ + Undecaprenyl-diphospho-N-acetylmuramoyl-(N-acetylglucosamine)-L-ala-D-glu-meso-2,6-diaminopimeloyl-D-ala-D-ala => Peptidoglycan polymer (n subunits) + CO2 + Undecaprenyl diphosphate | cytosol | - | SFV_RS18725 or SFV_RS00745 | -
undecaprenyl-diphosphatase | H2O + Undecaprenyl diphosphate => H+ + phosphate + Undecaprenyl phosphate | cytosol | 3.6.1.27 | SFV_RS17130 | -
UDP-N-acetylglucosamine:undecaprenylphosphate N-acetylglucosamine -1-phosphate transferase | UDP-N-acetyl-alpha-D-glucosamine(2-) + Undecaprenyl phosphate => UMP + Undecaprenyl diphospho N-acetyl-glucosamine | cytosol | 2.7.8.33 | SFV_RS20505 | -
phospho-N-acetylmuramoyl-pentapeptide-transferase (gamma-glutamate) | UDP-N-acetylmuramoyl-L-alanyl-gamma-D-glutamyl-L-lysyl-D-alanyl-D-alanine + Undecaprenyl phosphate => Undecaprenyl-diphospho-N-acetylmuramoyl-L-alanyl-gamma-D-glutamyl-L-lysyl-D-alanyl-D-alanine + UMP | cytosol | 2.7.8.13 | SFV_RS00450 | -
UDP-N-acetylglucosamine-N-acetylmuramyl-(pentapeptide)pyrophosphoryl-undecaprenol N-acetylglucosamine transferase | Undecaprenyl-diphospho-N-acetylmuramoyl-L-alanyl-gamma-D-glutamyl-L-lysyl-D-alanyl-D-alanine + UDP-N-acetyl-alpha-D-glucosamine(2-) => H+ + Undecaprenyl-diphospho-N-acetylmuramoyl-(N-acetylglucosamine)-L-alanyl-gamma-D-glutamyl-L-lysyl-D-alanyl-D-alanine + UDP | cytosol | 2.4.1.227 | SFV_RS00465 | -
glutamine synthetase (uaaGgla) | ATP + Ammonium + Undecaprenyl-diphospho-N-acetylmuramoyl-(N-acetylglucosamine)-L-alanyl-gamma-D-glutamyl-L-lysyl-D-alanyl-D-alanine => ADP + H+ + phosphate + Undecaprenyl-diphospho-N-acetylmuramoyl-(N-acetylglucosamine)-L-alanyl-D-isoglutaminyl-L-lysyl-D-alanyl-D-alanine | cytosol | 6.3.1.2 | SFV_RS20030 | -
Undecaprenyl diphosphate synthase | Farnesyl diphosphate + 8 Isopentenyl diphosphate => 8 Diphosphate + Undecaprenyl diphosphate | cytosol | 2.5.1.31 | SFV_RS00860 | -
URFGTT | 2-Octaprenyl-6-methoxy-1,4-benzoquinone + S-Adenosyl-L-methionine => 2-Octaprenyl-3-methyl-6-methoxy-1,4-benzoquinone + S-Adenosyl-L-homocysteine + H+ | cytosol | 2.1.1.- | 373384.11.4182_13.peg | -

Subsystem: Cell wall biosynthesis